iML1515_NMN_ED_anaerobic (SystemsBioinformatics/CatProductsAnalysis): Threonine and Lysine Metabolism
Organism: Escherichia coli str. K-12 substr. MG1655
20 reactions and 26 genes.
The model file names no subsystems; reactions are grouped by the subsystem or pathway that their identifiers have in BiGG, VMH, KEGG or MetaCyc, so a group may be only a fragment of its pathway.

- H2O + N-Succinyl-LL-2,6-diaminoheptanedioate → LL-2,6-Diaminoheptanedioate + Succinate in the cytosol. Succinyl-diaminopimelate desuccinylase (EC 3.5.1.18), encoded by dapE.
- LL-2,6-Diaminoheptanedioate ⇌ Meso-2,6-Diaminoheptanedioate in the cytosol. Diaminopimelate epimerase (EC 5.1.1.7), encoded by dapF.
- Meso-2,6-Diaminoheptanedioate + H+ → CO2 + L-Lysine in the cytosol. Diaminopimelate decarboxylase (EC 4.1.1.20), encoded by lysA.
- L-Lysine ⇌ (3S)-3,6-Diaminohexanoate in the cytosol. Lysine 2,3-aminomutase (EC 5.4.3.2), encoded by epmB.
- H+ + L-Lysine → 1,5-Diaminopentane + CO2 in the cytosol. Lysine decarboxylase (EC 4.1.1.18), encoded by ldcC or cadA.
- ATP + L-Homoserine → ADP + H+ + O-Phospho-L-homoserine in the cytosol. Homoserine kinase (EC 2.7.1.39), encoded by thrB.
- H2O + O-Phospho-L-homoserine → Phosphate + L-Threonine in the cytosol. Threonine synthase (EC 4.2.3.1), encoded by thrC.
- L-Threonine → Acetaldehyde + Glycine in the cytosol. Threonine aldolase (EC 4.1.2.5, 4.1.2.48), encoded by glyA or ltaE.
- 2-Oxoglutarate + N-Succinyl-LL-2,6-diaminoheptanedioate ⇌ L-Glutamate + N-Succinyl-2-L-amino-6-oxoheptanedioate in the cytosol. Succinyldiaminopimelate transaminase (EC 2.6.1.17), encoded by argD or puuE or astC or gabT or serC.
- L-Aspartate + ATP ⇌ 4-Phospho-L-aspartate + ADP in the cytosol. Aspartate kinase (EC 2.7.2.4), encoded by thrA or metL or lysC.
- L-Aspartate 4-semialdehyde + NADP+ + Phosphate ⇌ 4-Phospho-L-aspartate + H+ + NADPH in the cytosol. Aspartate-semialdehyde dehydrogenase (EC 1.2.1.11), encoded by asd.
- L-Homoserine + NADP+ ⇌ L-Aspartate 4-semialdehyde + H+ + NADPH in the cytosol. Homoserine dehydrogenase (NADPH) (EC 1.1.1.3), encoded by metL or thrA.
- L-Aspartate 4-semialdehyde + Pyruvate → 2,3-Dihydrodipicolinate + 2 H2O + H+ in the cytosol. Dihydrodipicolinate synthase, encoded by dapA.
- 2,3-Dihydrodipicolinate + H+ + NADPH → NADP+ + 2,3,4,5-Tetrahydrodipicolinate in the cytosol. Dihydrodipicolinate reductase (NADPH) (EC 1.3.1.26), encoded by dapB.
- H2O + Succinyl-CoA + 2,3,4,5-Tetrahydrodipicolinate → CoA + N-Succinyl-2-L-amino-6-oxoheptanedioate in the cytosol. Tetrahydrodipicolinate succinylase (EC 2.3.1.117), encoded by dapD.
- H2O + L-Threonine O-3-phosphate → Phosphate + L-Threonine in the periplasm. Phospho-L-threonine phosphatase (periplasmic) (EC 3.1.3), encoded by aphA or phoA.
- L-Allo-threonine → Acetaldehyde + Glycine in the cytosol. L-allo-Threonine Aldolase, encoded by glyA or ltaE.
- L-Allo-threonine + NADP+ ⇌ L-2-Amino-3-oxobutanoate + H+ + NADPH in the cytosol. L-allo-threonine dehydrogenase (EC 1.1.1.381), encoded by ydfG.
- L-2-Amino-3-oxobutanoate + H+ → Aminoacetone + CO2 in the cytosol. L-2-amino-3-oxobutanoate decarboxylation (spontaneous) (EC 1.1.1.381), spontaneous (no gene).
- Aminoacetone + H+ + NADH ⇌ 1-Aminopropan-2-ol + NAD+ in the cytosol. Aminopropanol dehydrogenase reversible (EC 2.3.1.37, 1.1.1.75), encoded by gldA.